bin_35_metaspades (gzampieri/coco_paper): Transport, extracellular
Organism: an organism or community that the file does not name
34 reactions and 23 genes.
The model file names no subsystems; reactions are grouped by the subsystem or pathway that their identifiers have in BiGG, VMH, KEGG or MetaCyc, so a group may be only a fragment of its pathway.

- Acetaldehyde [extracellular space] ⇌ Acetaldehyde [cytosol]. Acetaldehyde reversible transport, spontaneous (no gene).
- L-Alanine [extracellular space] + H+ [extracellular space] ⇌ L-Alanine [cytosol] + H+ [cytosol]. L alanine reversible transport via proton symport, encoded by bin_35_metaspades__3_78 or bin_35_metaspades__8_24.
- L-Alanine [extracellular space] + Sodium [extracellular space] → L-Alanine [cytosol] + Sodium [cytosol]. Alanine-Sodium symporter, encoded by bin_35_metaspades__3_78 or bin_35_metaspades__8_24.
- L-Arginine [extracellular space] + H+ [extracellular space] → L-Arginine [cytosol] + H+ [cytosol]. L arganine reversible transport via proton symport, encoded by bin_35_metaspades__2_266.
- Choline [extracellular space] + H+ [extracellular space] ⇌ Choline [cytosol] + H+ [cytosol]. Choline transport via proton symport, no gene assigned.
- CO2 [extracellular space] ⇌ CO2 [cytosol]. CO2 transporter via diffusion, spontaneous (no gene).
- Carbon monoxide [cytosol] ⇌ Carbon monoxide [extracellular space]. CO transporter via diffusion, no gene assigned.
- Gamma-butyrobetaine [cytosol] + L-Carnitine [extracellular space] → L-Carnitine [cytosol] + Gamma-butyrobetaine [extracellular space]. Carnitine/butyrobetaine antiporter, no gene assigned.
- ATP [cytosol] + H2O [cytosol] + Meso-2,6-Diaminoheptanedioate [extracellular space] → Meso-2,6-Diaminoheptanedioate [cytosol] + ADP [cytosol] + H+ [cytosol] + Phosphate [cytosol]. M-diaminopimelic acid ABC transport, no gene assigned.
- ATP [cytosol] + H2O [cytosol] + Deoxyribose [extracellular space] → ADP [cytosol] + H+ [cytosol] + Phosphate [cytosol] + Deoxyribose [cytosol]. Deoxyribose transport via ABC system, encoded by bin_35_metaspades__1_22.
- Phosphoenolpyruvate [cytosol] + D-Fructose [extracellular space] → D-Fructose 6-phosphate [cytosol] + Pyruvate [cytosol]. Fructose transport via PEP:Pyr PTS (f6p generating), encoded by bin_35_metaspades__2_484 and bin_35_metaspades__8_16.
- D-Glyceraldehyde [extracellular space] ⇌ D-Glyceraldehyde [cytosol]. Glyceraldehyde facilitated diffusion, no gene assigned.
- Glycerol [cytosol] ⇌ Glycerol [extracellular space]. Glycerol transport via channel, encoded by bin_35_metaspades__2_38.
- Glycine [extracellular space] + H+ [extracellular space] ⇌ Glycine [cytosol] + H+ [cytosol]. Glycine reversible transport via proton symport, encoded by bin_35_metaspades__3_78 or bin_35_metaspades__8_24.
- H2O [extracellular space] ⇌ H2O [cytosol]. H2O transport via diffusion, spontaneous (no gene).
- Hydrogen sulfide [extracellular space] ⇌ Hydrogen sulfide [cytosol]. H2St, spontaneous (no gene).
- H+ [extracellular space] + Potassium [extracellular space] → H+ [cytosol] + Potassium [cytosol]. Potassium reversible transport  via proton symport, encoded by bin_35_metaspades__1_770 or bin_35_metaspades__9_4 or (bin_35_metaspades__1_770 and bin_35_metaspades__1_771).
- ATP [cytosol] + H2O [cytosol] + Maltopentaose [extracellular space] → ADP [cytosol] + H+ [cytosol] + Maltopentaose [cytosol] + Phosphate [cytosol]. Maltopentaose transport via ABC system, encoded by bin_35_metaspades__1_868.
- ATP [cytosol] + H2O [cytosol] + Maltotetraose [extracellular space] → ADP [cytosol] + H+ [cytosol] + Maltotetraose [cytosol] + Phosphate [cytosol]. Maltotetraose transport via ABC system (EC 3.6.3), encoded by bin_35_metaspades__1_868.
- Nicotinate [extracellular space] → Nicotinate [cytosol]. Nicotinic acid transport, no gene assigned.
- Sodium [cytosol] + H+ [extracellular space] → H+ [cytosol] + Sodium [extracellular space]. Sodium proton antiporter  HNA is 11, encoded by bin_35_metaspades__4_111 or bin_35_metaspades__4_112 or bin_35_metaspades__4_113 or bin_35_metaspades__4_116 or bin_35_metaspades__4_117 or bin_35_metaspades__4_118 or (bin_35_metaspades__4_111 and bin_35_metaspades__4_116) or (bin_35_metaspades__4_111 and bin_35_metaspades__4_117) or (bin_35_metaspades__4_116 and bin_35_metaspades__4_117) or (bin_35_metaspades__4_111 and bin_35_metaspades__4_116 and bin_35_metaspades__4_117).
- Ammonium [extracellular space] ⇌ Ammonium [cytosol]. Ammonia reversible transport, spontaneous (no gene).
- Nitric oxide [extracellular space] ⇌ Nitric oxide [cytosol]. NO transport (diffusion), no gene assigned.
- O2 [extracellular space] ⇌ O2 [cytosol]. O2 transport  diffusion, spontaneous (no gene).
- H+ [extracellular space] + (R)-Pantothenate [extracellular space] ⇌ H+ [cytosol] + (R)-Pantothenate [cytosol]. Pantothenate reversible transport via proton symport, no gene assigned.
- Sodium [extracellular space] + (R)-Pantothenate [extracellular space] ⇌ Sodium [cytosol] + (R)-Pantothenate [cytosol]. Pantothenate sodium symporter, encoded by bin_35_metaspades__2_454.
- H+ [extracellular space] + L-Proline [extracellular space] ⇌ H+ [cytosol] + L-Proline [cytosol]. L proline reversible transport via proton symport, encoded by bin_35_metaspades__3_6.
- Sodium [extracellular space] + L-Proline [extracellular space] → Sodium [cytosol] + L-Proline [cytosol]. Na+/Proline-L symporter, encoded by bin_35_metaspades__1_870.
- Ornithine [cytosol] + Putrescine [extracellular space] ⇌ Putrescine [cytosol] + Ornithine [extracellular space]. Putrescine/ornithine antiporter, no gene assigned.
- Spermidine [cytosol] + H+ [extracellular space] → H+ [cytosol] + Spermidine [extracellular space]. Spermidine transport out via proton antiport, encoded by bin_35_metaspades__2_395.
- Uracil [extracellular space] ⇌ Uracil [cytosol]. Uracil transport via facilated diffusion, encoded by bin_35_metaspades__2_436.
- Urea [extracellular space] ⇌ Urea [cytosol]. Urea transport via facilitate diffusion, no gene assigned.
- Xanthine [extracellular space] ⇌ Xanthine [cytosol]. Xanthine reversible transport, encoded by bin_35_metaspades__3_11.
- H+ [extracellular space] + Xanthosine [extracellular space] ⇌ H+ [cytosol] + Xanthosine [cytosol]. Xanthosine transport in via proton symport, no gene assigned.

Genes: bin_35_metaspades__3_78, bin_35_metaspades__8_24, bin_35_metaspades__2_266, bin_35_metaspades__1_22, bin_35_metaspades__2_484, bin_35_metaspades__8_16, bin_35_metaspades__2_38, bin_35_metaspades__1_770, bin_35_metaspades__9_4, bin_35_metaspades__1_771, bin_35_metaspades__1_868, bin_35_metaspades__4_111, bin_35_metaspades__4_112, bin_35_metaspades__4_113, bin_35_metaspades__4_116, bin_35_metaspades__4_117, bin_35_metaspades__4_118, bin_35_metaspades__2_454, bin_35_metaspades__3_6, bin_35_metaspades__1_870, bin_35_metaspades__2_395, bin_35_metaspades__2_436, bin_35_metaspades__3_11